PHAs Metabolism in an organism or community that the file does not name
Subsystem of SRR9205911.asm1 (Gibbons-Lab/2021_microbiome_course_data), a genome-scale metabolic model of an organism or community that the file does not name. It holds 70 reactions and 3 genes.
The model file names no subsystems; reactions are grouped by the subsystem or pathway that their identifiers have in BiGG, VMH, KEGG or MetaCyc, so a group may be only a fragment of its pathway.

- (R)-3-Hydroxyoctanoyl-[acyl-carrier protein] + CoA <=> Acyl carrier protein + (R)-Hydroxyoctanoyl-CoA in the cytosol. 3 Hydroxyacyl ACPCoA Transacylase, no gene assigned. MetaNetX MNXR94875.
- (R)-Hydroxyoctanoyl-CoA + H2O => 3 hydroxyoctanoic acid + CoA + H+ in the cytosol. R hydroxy acyl CoA thioesterase  C80, no gene assigned.
- 3 hydroxyoctanoic acid + ATP + CoA => (R)-Hydroxyoctanoyl-CoA + AMP + Diphosphate in the cytosol. R 3 Hydroxyacid Acyl CoA Synthetase  C80, encoded by k141_51_28 or k141_55_73.
- 3-Oxooctanoyl-CoA + H+ + NADPH <=> (R)-Hydroxyoctanoyl-CoA + NADP+ in the cytosol. 3R  3 Hydroxyacyl CoANADP oxidoreductase (EC 1.1.1.36), encoded by k141_44_68. MetaNetX MNXR104024.
- ATP + (R)-3-Hydroxybutanoate + CoA => (R)-3-Hydroxybutyryl-CoA + AMP + Diphosphate in the cytosol. R 3 Hydroxyacid Acyl CoA Synthetase  C40, encoded by k141_51_28 or k141_55_73.
- 3-Oxodecanoyl-CoA + H+ + NADPH <=> (R)-Hydroxydecanoyl-CoA + NADP+ in the cytosol. 3R  3 Hydroxyacyl CoANADP oxidoreductase (EC 1.1.1.36), encoded by k141_44_68. MetaNetX MNXR104020.
- (R)-Hydroxydecanoyl-CoA + H2O => 3 hydroxydecanoic acid + CoA + H+ in the cytosol. R hydroxy acyl CoA thioesterase  C100, no gene assigned.
- 3 hydroxydecanoic acid + ATP + CoA => (R)-Hydroxydecanoyl-CoA + AMP + Diphosphate in the cytosol. R 3 Hydroxyacid Acyl CoA Synthetase  C100, encoded by k141_51_28 or k141_55_73.
- 3-Oxododecanoyl-CoA + H+ + NADPH <=> (R)-3-Hydroxydodecanoyl-CoA + NADP+ in the cytosol. R  Hydroxyacyl CoANADP oxidoreductase, encoded by k141_44_68. Rhea 45848, 45849; MetaNetX MNXR104021.
- (R)-3-Hydroxydodecanoyl-CoA + H2O => 3 Hydroxydodecanoic acid + CoA + H+ in the cytosol. R hydroxy acyl CoA thioesterase  C120, no gene assigned.
- 3 Hydroxydodecanoic acid + ATP + CoA => (R)-3-Hydroxydodecanoyl-CoA + AMP + Diphosphate in the cytosol. R 3 Hydroxyacid Acyl CoA Synthetase  C120, encoded by k141_51_28 or k141_55_73.
- 3 oxo 5Z dodedecenyl CoA + H+ + NADPH <=> (R)-Hydroxydodecanoyl-5-en-CoA + NADP+ in the cytosol. R  Hydroxyacyl CoANADP oxidoreductase, encoded by k141_44_68.
- (R)-Hydroxydodecanoyl-5-en-CoA + H2O => 3 Hydroxydodecanoic 5 en acid + CoA + H+ in the cytosol. R hydroxy acyl CoA thioesterase  C121, no gene assigned.
- 3 Hydroxydodecanoic 5 en acid + ATP + CoA => (R)-Hydroxydodecanoyl-5-en-CoA + AMP + Diphosphate in the cytosol. R 3 Hydroxyacid Acyl CoA Synthetase  C121, encoded by k141_51_28 or k141_55_73.
- 3 oxo 6Z dodedecenyl CoA + H+ + NADPH <=> 3 hydroxy 6Z dodedecenyl CoA + NADP+ in the cytosol. R  Hydroxyacyl CoANADP oxidoreductase, encoded by k141_44_68.
- 3 hydroxy 6Z dodedecenyl CoA + H2O => 3 Hydroxydodecanoic 6 en acid + CoA + H+ in the cytosol. R hydroxy acyl CoA thioesterase  C121d6, no gene assigned.
- 3 Hydroxydodecanoic 6 en acid + ATP + CoA => 3 hydroxy 6Z dodedecenyl CoA + AMP + Diphosphate in the cytosol. R 3 Hydroxyacid Acyl CoA Synthetase  C121d6, encoded by k141_51_28 or k141_55_73.
- 3-Oxotetradecanoyl-CoA + H+ + NADPH <=> (R)-3-hydroxytetradecanoyl-coa + NADP+ in the cytosol. 3R  3 Hydroxyacyl CoANADP oxidoreductase (EC 1.1.1.36), encoded by k141_44_68. MetaNetX MNXR104022.
- (R)-3-hydroxytetradecanoyl-coa + H2O => 3 Hydroxytetradecanoic acid + CoA + H+ in the cytosol. R hydroxy acyl CoA thioesterase  C140, no gene assigned.
- 3 Hydroxytetradecanoic acid + ATP + CoA => (R)-3-hydroxytetradecanoyl-coa + AMP + Diphosphate in the cytosol. R 3 Hydroxyacid Acyl CoA Synthetase  C140, encoded by k141_51_28 or k141_55_73.
- 3 oxo 5Z tetradecenyl CoA + H+ + NADPH <=> 3 hydroxy 5Z tetradecenyl CoA + NADP+ in the cytosol. R  Hydroxyacyl CoANADP oxidoreductase, encoded by k141_44_68.
- 3 hydroxy 5Z tetradecenyl CoA + H2O => 3 hydroxy 5Z tetradecenic acid + CoA + H+ in the cytosol. R hydroxy acyl CoA thioesterase  C141, no gene assigned.
- 3 hydroxy 5Z tetradecenic acid + ATP + CoA => 3 hydroxy 5Z tetradecenyl CoA + AMP + Diphosphate in the cytosol. R 3 Hydroxyacid Acyl CoA Synthetase  C141, encoded by k141_51_28 or k141_55_73.
- 3 oxo 7Z tetradecenyl CoA + H+ + NADPH <=> (R)-3-hydroxy-cis-myristol-7-eoyl-CoA + NADP+ in the cytosol. R  Hydroxyacyl CoANADP oxidoreductase, encoded by k141_44_68.
- (R)-3-hydroxy-cis-myristol-7-eoyl-CoA + H2O => 3 hydroxy cis myristol 7 en + CoA + H+ in the cytosol. R hydroxy acyl CoA thioesterase  C141, no gene assigned.
- 3 hydroxy cis myristol 7 en + ATP + CoA => (R)-3-hydroxy-cis-myristol-7-eoyl-CoA + AMP + Diphosphate in the cytosol. R 3 Hydroxyacid Acyl CoA Synthetase  C141, encoded by k141_51_28 or k141_55_73.
- 3 oxo 5Z 8Z tetradec dienyl CoA + H+ + NADPH <=> 3 hydroxy 5Z 8Z tetradecedienyl CoA + NADP+ in the cytosol. R  Hydroxyacyl CoANADP oxidoreductase, encoded by k141_44_68.
- 3 hydroxy 5Z 8Z tetradecedienyl CoA + H2O => 3 hydroxy 5Z 8Z tetradecedienic acid + CoA + H+ in the cytosol. R hydroxy acyl CoA thioesterase  C142, no gene assigned.
- 3 hydroxy 5Z 8Z tetradecedienic acid + ATP + CoA => 3 hydroxy 5Z 8Z tetradecedienyl CoA + AMP + Diphosphate in the cytosol. R 3 Hydroxyacid Acyl CoA Synthetase  C142, encoded by k141_51_28 or k141_55_73.
- 3-Oxohexanoyl-CoA + H+ + NADPH <=> (R)-Hydroxyhexanoyl-CoA + NADP+ in the cytosol. 3R  3 Hydroxyacyl CoANADP oxidoreductase (EC 1.1.1.36), encoded by k141_44_68. MetaNetX MNXR104023.
- (R)-Hydroxyhexanoyl-CoA + H2O => 3 hydroxyhexanoic acid + CoA + H+ in the cytosol. R hydroxy acyl CoA thioesterase  C60, no gene assigned.
- 3 hydroxyhexanoic acid + ATP + CoA => (R)-Hydroxyhexanoyl-CoA + AMP + Diphosphate in the cytosol. R 3 Hydroxyacid Acyl CoA Synthetase  C60, encoded by k141_51_28 or k141_55_73.
- 3 oxoheptanoyl CoA + H+ + NADPH <=> 3 Hydroxyheptanoyl CoA + NADP+ in the cytosol. 3R  3 Hydroxyacyl CoANADP oxidoreductase, encoded by k141_44_68.
- 3 Hydroxyheptanoyl CoA + H2O => 3 hydroxyheptanoic acid + CoA + H+ in the cytosol. R hydroxy acyl CoA thioesterase  C70, no gene assigned.
- 3 hydroxyheptanoic acid + ATP + CoA => 3 Hydroxyheptanoyl CoA + AMP + Diphosphate in the cytosol. R 3 Hydroxyacid Acyl CoA Synthetase  C70, encoded by k141_51_28 or k141_55_73.
- 3 Oxononanoyl CoA + H+ + NADPH <=> 3 Hydroxynonanoyl CoA + NADP+ in the cytosol. 3R  3 Hydroxyacyl CoANADP oxidoreductase, encoded by k141_44_68.
- 3 Hydroxynonanoyl CoA + H2O => 3 hydroxynonanoic acid + CoA + H+ in the cytosol. R hydroxy acyl CoA thioesterase  C90, no gene assigned.
- 3 hydroxynonanoic acid + ATP + CoA => 3 Hydroxynonanoyl CoA + AMP + Diphosphate in the cytosol. R 3 Hydroxyacid Acyl CoA Synthetase  C90, encoded by k141_51_28 or k141_55_73.
- 3 Oxophenyldecanoyl CoA + H+ + NADPH <=> 3 Hydroxyphenyldecanoyl CoA + NADP+ in the cytosol. R  Hydroxyacyl CoANADP oxidoreductase, encoded by k141_44_68.
- 3 Hydroxyphenyldecanoyl CoA + H2O => 3 Hydroxy 10 phenyldecanoic acid + CoA + H+ in the cytosol. R hydroxy phenyl acyl CoA thioesterase  Phenyl C100, no gene assigned.
- 3 Hydroxy 10 phenyldecanoic acid + ATP + CoA => 3 Hydroxyphenyldecanoyl CoA + AMP + Diphosphate in the cytosol. R 3 Hydroxyacid Acyl CoA Synthetase  Phenyl C100, encoded by k141_55_73.
- 3 Oxophenylbutanoyl CoA + H+ + NADPH <=> 3 Hydroxyphenylbutanoyl CoA + NADP+ in the cytosol. R  Hydroxyacyl CoANADP oxidoreductase, encoded by k141_44_68.
- 3 Hydroxyphenylbutanoyl CoA + H2O => 3 Hydroxyphenylbutanoic acid + CoA + H+ in the cytosol. R hydroxy phenyl acyl CoA thioesterase  Phenyl C40, no gene assigned.
- 3 Hydroxyphenylbutanoic acid + ATP + CoA => 3 Hydroxyphenylbutanoyl CoA + AMP + Diphosphate in the cytosol. R 3 Hydroxyacid Acyl CoA Synthetase  Phenyl C40, encoded by k141_55_73.
- 3 Oxophenylpentanoyl CoA + H+ + NADPH <=> 3 Hydroxyphenylpentanoyl CoA + NADP+ in the cytosol. R  Hydroxyacyl CoANADP oxidoreductase, encoded by k141_44_68.
- 3 Hydroxyphenylpentanoyl CoA + H2O => 3 Hydroxy 5 phenylpentanoic acic + CoA + H+ in the cytosol. R hydroxy phenyl acyl CoA thioesterase  Phenyl C50, no gene assigned.
- 3 Hydroxy 5 phenylpentanoic acic + ATP + CoA => 3 Hydroxyphenylpentanoyl CoA + AMP + Diphosphate in the cytosol. R 3 Hydroxyacid Acyl CoA Synthetase  Phenyl C50, encoded by k141_55_73.
- 3 Oxophenylhexanoyl CoA + H+ + NADPH <=> 3 Hydroxyphenylhexanoyl CoA + NADP+ in the cytosol. R  Hydroxyacyl CoANADP oxidoreductase, encoded by k141_44_68.
- 3 Hydroxyphenylhexanoyl CoA + H2O => 3 Hydroxy 6 phenylhexanoic acid + CoA + H+ in the cytosol. R hydroxy phenyl acyl CoA thioesterase  Phenyl C60, no gene assigned.
- 3 Hydroxy 6 phenylhexanoic acid + ATP + CoA => 3 Hydroxyphenylhexanoyl CoA + AMP + Diphosphate in the cytosol. R 3 Hydroxyacid Acyl CoA Synthetase  Phenyl C60, encoded by k141_55_73.
- 3 Oxophenylheptanoyl CoA + H+ + NADPH <=> 3 Hydroxyphenylheptanoyl CoA + NADP+ in the cytosol. R  Hydroxyacyl CoANADP oxidoreductase, encoded by k141_44_68.
- 3 Hydroxyphenylheptanoyl CoA + H2O => 3 Hydroxy 7 phenylheptanoic acid + CoA + H+ in the cytosol. R hydroxy phenyl acyl CoA thioesterase  Phenyl C70, no gene assigned.
- 3 Hydroxy 7 phenylheptanoic acid + ATP + CoA => 3 Hydroxyphenylheptanoyl CoA + AMP + Diphosphate in the cytosol. R 3 Hydroxyacid Acyl CoA Synthetase  Phenyl C70, encoded by k141_55_73.
- 3 Oxophenyloctanoyl CoA + H+ + NADPH <=> 3 Hydroxyphenyloctanoyl CoA + NADP+ in the cytosol. R  Hydroxyacyl CoANADP oxidoreductase, encoded by k141_44_68.
- 3 Hydroxyphenyloctanoyl CoA + H2O => 3 Hydroxy 8 phenyloctanoic acid + CoA + H+ in the cytosol. R hydroxy phenyl acyl CoA thioesterase  Phenyl C80, no gene assigned.
- 3 Hydroxy 8 phenyloctanoic acid + ATP + CoA => 3 Hydroxyphenyloctanoyl CoA + AMP + Diphosphate in the cytosol. R 3 Hydroxyacid Acyl CoA Synthetase  Phenyl C80, encoded by k141_55_73.
- 3 Oxophenylnonanoyl CoA + H+ + NADPH <=> 3 Hydroxyphenylnonanoyl CoA + NADP+ in the cytosol. R  Hydroxyacyl CoANADP oxidoreductase, encoded by k141_44_68.
- 3 Hydroxyphenylnonanoyl CoA + H2O => 3 Hydroxy 9 phenylnonanoic acid + CoA + H+ in the cytosol. R hydroxy phenyl acyl CoA thioesterase  Phenyl C90, no gene assigned.
- 3 Hydroxy 9 phenylnonanoic acid + ATP + CoA => 3 Hydroxyphenylnonanoyl CoA + AMP + Diphosphate in the cytosol. R 3 Hydroxyacid Acyl CoA Synthetase  Phenyl C90, encoded by k141_55_73.
- 3 Oxo 6 acetylthiohexanoyl CoA + H+ + NADPH <=> 3 Hydroxy 6 acetylthiohexanoyl CoA + NADP+ in the cytosol. R  Hydroxyacyl CoANADP oxidoreductase, encoded by k141_44_68.
- 3 Hydroxy 6 acetylthiohexanoyl CoA + H2O => 3 Hydroxy 6acetylthiohexanoic acid + CoA + H+ in the cytosol. R hydroxy acetylthio acyl CoA thioesterase  Acetylthio C60, no gene assigned.
- 3 Hydroxy 6acetylthiohexanoic acid + ATP + CoA => 3 Hydroxy 6 acetylthiohexanoyl CoA + AMP + Diphosphate in the cytosol. R 3 Hydroxyacid Acyl CoA Synthetase  Acetylthio C60, encoded by k141_55_73.
- 3 Hydroxy 4Z decenic acid + ATP + CoA => 3 Hydroxy 4Z decenoyl CoA + AMP + Diphosphate in the cytosol. R 3 Hydroxyacid Acyl CoA Synthetase  C101, encoded by k141_51_28 or k141_55_73.
- 3 Hydroxy 4Z decenoyl CoA + H2O => 3 Hydroxy 4Z decenic acid + CoA + H+ in the cytosol. R hydroxy phenyl acyl CoA thioesterase  C101, no gene assigned.
- 3 Hydroxyhexadecanoic acid + ATP + CoA => 3 Hydroxyhexadecanoyl CoA + AMP + Diphosphate in the cytosol. R 3 Hydroxyacid Acyl CoA Synthetase  C160, encoded by k141_51_28 or k141_55_73.
- 3 Hydroxyhexadecanoyl CoA + H2O => 3 Hydroxyhexadecanoic acid + CoA + H+ in the cytosol. R hydroxy acyl CoA thioesterase  C160, no gene assigned.
- 3 Hydroxypentanoic acid + ATP + CoA => 3 Hydroxpypentoyl CoA + AMP + Diphosphate in the cytosol. R 3 Hydroxyacid Acyl CoA Synthetase  C50, encoded by k141_51_28 or k141_55_73.
- 3 Hydroxpypentoyl CoA + H2O => 3 Hydroxypentanoic acid + CoA + H+ in the cytosol. R hydroxy acyl CoA thioesterase  C50, no gene assigned.
- 3 Hydroxy 4 acetylthiobutanoic acid + ATP + CoA => 3 Hydroxy 4 acetylthiobutanyl CoA + AMP + Diphosphate in the cytosol. R 3 Hydroxyacid Acyl CoA Synthetase  Acetylthio C40, encoded by k141_55_73.
- 3 Hydroxy 4 acetylthiobutanyl CoA + H2O => 3 Hydroxy 4 acetylthiobutanoic acid + CoA + H+ in the cytosol. R hydroxy acetylthio acyl CoA thioesterase  Acetylthio C40, no gene assigned.

Genes: k141_51_28, k141_55_73, k141_44_68